Pathway: Metabolic pathways - Escherichia coli JJ1886 (part 8 of 10)
KEGG pathway ecoj01100
Organism: Escherichia coli JJ1886 (Prokaryotes > Bacteria > Enterobacteria > Escherichia)
Projected from a reference pathway through KEGG orthologs, so not all of it need apply to this organism.

Further reactions
* CMP <=> Cytidine. CMP + H2O <=> Cytidine + Orthophosphate (R00511, EC 3.1.3.5, 3.1.3.-). Catalysed by 5'-nucleotidase: P423_03290; 5'/3'-nucleotidase: surE; pyrimidine 5'-nucleotidase: P423_24840; 5'-nucleotidase / UDP-sugar diphosphatase: ushA.
* Cytidine <=> Uridine. Cytidine + H2O <=> Uridine + Ammonia (R01878, EC 3.5.4.5). Catalysed by cytidine deaminase: P423_12065.
* Uridine <=> Uracil. Uridine + H2O <=> Uracil + D-Ribose (R01080, EC 3.2.2.8). Catalysed by pyrimidine-specific ribonucleoside hydrolase: rihA (P423_03180); ribosylpyrimidine nucleosidase: rihB (P423_12155); non-specific riboncleoside hydrolase: P423_00145.
* Uracil <=> Cytosine. Cytosine + H2O <=> Uracil + Ammonia (R00974, EC 3.5.4.1). Catalysed by cytosine/creatinine deaminase: P423_01795.
* Uracil <=> Pseudouridine 5'-phosphate. Uracil + D-Ribose 5-phosphate <=> Pseudouridine 5'-phosphate + H2O (R01055, EC 4.2.1.70). Catalysed by pseudouridylate synthase: P423_12170.
* Cytidine <=> Cytosine. Cytidine + H2O <=> Cytosine + D-Ribose (R02137, EC 3.2.2.8). Catalysed by pyrimidine-specific ribonucleoside hydrolase: rihA; ribosylpyrimidine nucleosidase: rihB; non-specific riboncleoside hydrolase: P423_00145.
* Cytidine <=> Cytosine. Cytidine + Orthophosphate <=> Cytosine + alpha-D-Ribose 1-phosphate (R02296, EC 2.4.2.2). Catalysed by purine/pyrimidine-nucleoside phosphorylase: P423_01990.
* CMP <=> Cytidine. ATP + Cytidine <=> ADP + CMP (R00513, EC 2.7.1.48). Catalysed by uridine kinase: P423_11710.
* CMP <=> Cytidine. UTP + Cytidine <=> UDP + CMP (R00516). Catalysed by uridine kinase: P423_11710.
* CMP <=> Cytidine. GTP + Cytidine <=> GDP + CMP (R00517, EC 2.7.1.48). Catalysed by uridine kinase: P423_11710.
* CMP <=> Cytidine. dATP + Cytidine <=> dADP + CMP (R01548). Catalysed by uridine kinase: P423_11710.
* CMP <=> Cytidine. dGTP + Cytidine <=> dGDP + CMP (R02091). Catalysed by uridine kinase: P423_11710.
* CMP <=> Cytidine. dCTP + Cytidine <=> dCDP + CMP (R02371). Catalysed by uridine kinase: P423_11710.
* CMP <=> Cytidine. dUTP + Cytidine <=> dUDP + CMP (R02372). Catalysed by uridine kinase: P423_11710.
* CDP <=> CMP. ATP + CMP <=> ADP + CDP (R00512, EC 2.7.4.25). Catalysed by CMP/dCMP kinase: cmk (P423_05060).
* dCTP <=> dCMP. dCTP + H2O <=> dCMP + Diphosphate (R01668, EC 3.6.1.65). Catalysed by (d)CTP diphosphatase: P423_09365.
* dCTP <=> dUTP. dCTP + H2O <=> dUTP + Ammonia (R02325, EC 3.5.4.13). Catalysed by dCTP deaminase: P423_11705.
* dUDP <=> dUMP. ATP + dUMP <=> ADP + dUDP (R02098, EC 2.7.4.9). Catalysed by dTMP kinase: P423_05905.
* dUTP <=> UTP. UTP + Formate <=> dUTP + CO2 + H2O (R11635, EC 1.1.98.6). Catalysed by ribonucleoside-triphosphate reductase (formate): P423_23600.
* CTP <=> dCTP. CTP + Formate <=> dCTP + CO2 + H2O (R11636, EC 1.1.98.6). Catalysed by ribonucleoside-triphosphate reductase (formate): P423_23600.
* L-Serine <=> D-Serine (R00589, EC 5.1.1.10). Catalysed by amino-acid racemase: P423_15700.
* D-Serine <=> Pyruvate. D-Serine <=> Pyruvate + Ammonia (R00221, EC 4.3.1.18). Catalysed by D-serine dehydratase: P423_13160.
* L-Serine <=> Dehydroalanine. L-Serine <=> Dehydroalanine + H2O (R00590, EC 4.3.1.17). Catalysed by L-serine dehydratase: P423_09620, P423_15295, P423_17555.
* L-Serine <=> 5,10-Methylenetetrahydromethanopterin. L-Serine + 5,6,7,8-Tetrahydromethanopterin <=> 5,10-Methylenetetrahydromethanopterin + Glycine + H2O (R09099, EC 2.1.2.1). Catalysed by glycine hydroxymethyltransferase: glyA.
* D-Glycerate <=> 2-Hydroxy-3-oxopropanoate. D-Glycerate + NAD+ <=> 2-Hydroxy-3-oxopropanoate + NADH + H+ (R01745, EC 1.1.1.60). Catalysed by 2-hydroxy-3-oxopropionate reductase: P423_02595, garR (P423_17600).
* D-Glycerate <=> 2-Hydroxy-3-oxopropanoate. D-Glycerate + NADP+ <=> 2-Hydroxy-3-oxopropanoate + NADPH + H+ (R01747, EC 1.1.1.60). Catalysed by 2-hydroxy-3-oxopropionate reductase: P423_02595, garR.
* Chitin <=> N-Acetyl-D-glucosamine. Chitin + H2O <=> N-Acetyl-D-glucosamine + Chitin (R01206, EC 3.2.1.14). Catalysed by bifunctional chitinase/lysozyme: P423_18660.
* Chitin <=> Chitobiose. Chitin + H2O <=> Chitobiose + Chitin (R02334, EC 3.2.1.14). Catalysed by bifunctional chitinase/lysozyme: P423_18660.
* Chitobiose <=> N-Acetyl-D-glucosamine. Chitobiose + H2O <=> 2 N-Acetyl-D-glucosamine (R00022, EC 3.2.1.52). Catalysed by beta-N-acetylhexosaminidase: P423_05950.
* Uroporphyrinogen I <=> Coproporphyrinogen I. Uroporphyrinogen I <=> Coproporphyrinogen I + 4 CO2 (R04972, EC 4.1.1.37). Catalysed by uroporphyrinogen decarboxylase: hemE.
* Heme <=> Heme O. Heme + H2O + trans,trans-Farnesyl diphosphate <=> Heme O + Diphosphate (R07411, EC 2.5.1.141). Catalysed by heme o synthase: P423_02175.
* Hydroxyproline <=> L-1-Pyrroline-3-hydroxy-5-carboxylate. Hydroxyproline + NAD+ <=> L-1-Pyrroline-3-hydroxy-5-carboxylate + NADH + H+ (R03291, EC 1.5.1.2). Catalysed by pyrroline-5-carboxylate reductase: P423_01965.
* Hydroxyproline <=> L-1-Pyrroline-3-hydroxy-5-carboxylate. Hydroxyproline + NADP+ <=> L-1-Pyrroline-3-hydroxy-5-carboxylate + NADPH + H+ (R03293, EC 1.5.1.2). Catalysed by pyrroline-5-carboxylate reductase: P423_01965.
* alpha-D-Ribose 1-phosphate <=> D-Ribose 5-phosphate (R01057, EC 5.4.2.2, 5.4.2.7). Catalysed by phosphoglucomutase: P423_03405; phosphopentomutase: P423_18845, P423_24895.
* UMP <=> UTP. UTP + H2O <=> UMP + Diphosphate (R00662, EC 3.6.1.9, 3.6.1.-). Catalysed by nucleoside triphosphate diphosphatase: mazG; nucleoside triphosphate pyrophosphatase: P423_18165; UTP pyrophosphatase: P423_17420.
* UMP <=> Uridine. UMP + H2O <=> Uridine + Orthophosphate (R00963, EC 3.1.3.5, 3.1.3.-). Catalysed by 5'-nucleotidase: P423_03290; 5'/3'-nucleotidase: surE; pyrimidine 5'-nucleotidase: P423_24840; 5'-nucleotidase / UDP-sugar diphosphatase: ushA.
* UMP <=> Uracil. UMP + Diphosphate <=> Uracil + 5-Phospho-alpha-D-ribose 1-diphosphate (R00966, EC 2.4.2.9). Catalysed by uracil phosphoribosyltransferase: upp (P423_13700).
* UMP <=> Uridine. UTP + Uridine <=> UDP + UMP (R00967). Catalysed by uridine kinase: P423_11710.
* UMP <=> Uridine. GTP + Uridine <=> GDP + UMP (R00968, EC 2.7.1.48). Catalysed by uridine kinase: P423_11710.
* UMP <=> Uridine. ITP + Uridine <=> IDP + UMP (R00970). Catalysed by uridine kinase: P423_11710.
* UMP <=> Uridine. dGTP + Uridine <=> dGDP + UMP (R01880). Catalysed by uridine kinase: P423_11710.
* UMP <=> Uridine. dTTP + Uridine <=> dTDP + UMP (R02097). Catalysed by uridine kinase: P423_11710.
* UMP <=> Uridine. dCTP + Uridine <=> dCDP + UMP (R02327). Catalysed by uridine kinase: P423_11710.
* UMP <=> Uridine. dUTP + Uridine <=> dUDP + UMP (R02332). Catalysed by uridine kinase: P423_11710.
* UMP <=> Uracil. UMP + H2O <=> Uracil + D-Ribose 5-phosphate (R12955, EC 3.2.2.10). Catalysed by pyrimidine/purine-5'-nucleotide nucleosidase: P423_15285.
* Riboflavin <=> FMN. FMN + H2O <=> Riboflavin + Orthophosphate (R00548, EC 3.1.3.102, 3.1.3.2). Catalysed by 4-phytase / acid phosphatase: P423_05380; acid phosphatase (class B): aphA (P423_22560); FMN hydrolase / 5-amino-6-(5-phospho-D-ribitylamino)uracil phosphatase: P423_04190; FMN hydrolase / 5-amino-6-(5-phospho-D-ribitylamino)uracil phosphatase: P423_21100.
* Thiamin diphosphate <=> Thiamin monophosphate. Thiamin diphosphate + H2O <=> Thiamin monophosphate + Orthophosphate (R00615, EC 3.6.1.-). Catalysed by ribosome biogenesis GTPase / thiamine phosphate phosphatase: P423_23180.
* Thiamin diphosphate <=> Thiamin triphosphate. Thiamin diphosphate + ADP <=> Thiamin triphosphate + AMP (R11319, EC 2.7.4.3). Catalysed by adenylate kinase: adk.
* Inositol 1-phosphate <=> myo-Inositol. Inositol 1-phosphate + H2O <=> myo-Inositol + Orthophosphate (R01185, EC 3.1.3.25). Catalysed by myo-inositol-1(or 4)-monophosphatase: P423_13895.
* Menaquinone <=> Menaquinol. Menaquinone + H+ + NADH <=> Menaquinol + NAD+ (R02964, EC 1.6.5.2). Catalysed by NAD(P)H dehydrogenase (quinone): P423_05460, P423_15020; NAD(P)H dehydrogenase (quinone): P423_23475.
* 2-Polyprenyl-6-methoxyphenol <=> 2-Polyprenyl-6-methoxy-1,4-benzoquinone. 2-Polyprenyl-6-methoxyphenol + Oxygen <=> 2-Polyprenyl-6-methoxy-1,4-benzoquinone + H2O (R08773, EC 1.14.13.-). Catalysed by 2-octaprenyl-6-methoxyphenol hydroxylase: P423_15950.
* 2-Polyprenyl-6-methoxy-1,4-benzoquinone <=> 2-Polyprenyl-3-methyl-6-methoxy-1,4-benzoquinone. 2-Polyprenyl-6-methoxy-1,4-benzoquinone + S-Adenosyl-L-methionine <=> 2-Polyprenyl-3-methyl-6-methoxy-1,4-benzoquinone + S-Adenosyl-L-homocysteine (R08774). Catalysed by demethylmenaquinone methyltransferase / 2-methoxy-6-polyprenyl-1,4-benzoquinol methylase: ubiE.
* 2-Polyprenyl-3-methyl-6-methoxy-1,4-benzoquinone <=> 2-Polyprenyl-3-methyl-5-hydroxy-6-methoxy-1,4-benzoquinone. 2-Polyprenyl-3-methyl-6-methoxy-1,4-benzoquinone + Reduced acceptor + Oxygen <=> 2-Polyprenyl-3-methyl-5-hydroxy-6-methoxy-1,4-benzoquinone + Acceptor + H2O (R08775, EC 1.14.13.-). Catalysed by 3-demethoxyubiquinol 3-hydroxylase: ubiF.
* Links Ubiquinol and Ubiquinone. 2 Ubiquinol + Oxygen + 4 H+ <=> 2 Ubiquinone + 2 H2O + 4 H+ (R11325, EC 7.1.1.7). Catalysed by cytochrome bd ubiquinol oxidase subunit I: P423_03615, P423_05370; cytochrome bd ubiquinol oxidase subunit II: P423_03620, P423_05375.
* Links Ubiquinol and Ubiquinone. 2 Ubiquinol + Oxygen + 8 H+ <=> 2 Ubiquinone + 2 H2O + 8 H+ (R11335, EC 7.1.1.3). Catalysed by cytochrome o ubiquinol oxidase subunit II: P423_02195; cytochrome o ubiquinol oxidase subunit I: P423_02190.
* meso-2,6-Diaminoheptanedioate <=> UDP-N-acetylmuramoyl-L-alanyl-gamma-D-glutamyl-meso-2,6-diaminopimelate. ATP + UDP-N-acetylmuramoyl-L-alanyl-D-glutamate + meso-2,6-Diaminoheptanedioate <=> ADP + Orthophosphate + UDP-N-acetylmuramoyl-L-alanyl-gamma-D-glutamyl-meso-2,6-diaminopimelate (R02788, EC 6.3.2.13). Catalysed by UDP-N-acetylmuramoyl-L-alanyl-D-glutamate--2,6-diaminopimelate ligase: murE (P423_00440).
* UDP-N-acetylmuramoyl-L-alanyl-gamma-D-glutamyl-meso-2,6-diaminopimelate <=> UDP-N-acetylmuramoyl-L-alanyl-D-glutamyl-6-carboxy-L-lysyl-D-alanyl-D-alanine. ATP + UDP-N-acetylmuramoyl-L-alanyl-gamma-D-glutamyl-meso-2,6-diaminopimelate + D-Alanyl-D-alanine <=> ADP + Orthophosphate + UDP-N-acetylmuramoyl-L-alanyl-D-glutamyl-6-carboxy-L-lysyl-D-alanyl-D-alanine (R04617, EC 6.3.2.10). Catalysed by UDP-N-acetylmuramoyl-tripeptide--D-alanyl-D-alanine ligase: murF (P423_00445).
* UDP-N-acetylmuramoyl-L-alanyl-D-glutamyl-6-carboxy-L-lysyl-D-alanyl-D-alanine <=> Undecaprenyl-diphospho-N-acetylmuramoyl-L-alanyl-D-glutamyl-meso-2,6-diaminopimeloyl-D-alanyl-D-alanine. UDP-N-acetylmuramoyl-L-alanyl-D-glutamyl-6-carboxy-L-lysyl-D-alanyl-D-alanine + di-trans,poly-cis-Undecaprenyl phosphate <=> UMP + Undecaprenyl-diphospho-N-acetylmuramoyl-L-alanyl-D-glutamyl-meso-2,6-diaminopimeloyl-D-alanyl-D-alanine (R05630, EC 2.7.8.13). Catalysed by phospho-N-acetylmuramoyl-pentapeptide-transferase: mraY (P423_00450).
* Undecaprenyl-diphospho-N-acetylmuramoyl-L-alanyl-D-glutamyl-meso-2,6-diaminopimeloyl-D-alanyl-D-alanine <=> Undecaprenyl-diphospho-N-acetylmuramoyl-(N-acetylglucosamine)-L-alanyl-D-glutamyl-meso-2,6-diaminopimeloyl-D-alanyl-D-alanine. Undecaprenyl-diphospho-N-acetylmuramoyl-L-alanyl-D-glutamyl-meso-2,6-diaminopimeloyl-D-alanyl-D-alanine + UDP-N-acetyl-alpha-D-glucosamine <=> Undecaprenyl-diphospho-N-acetylmuramoyl-(N-acetylglucosamine)-L-alanyl-D-glutamyl-meso-2,6-diaminopimeloyl-D-alanyl-D-alanine + UDP (R05032, EC 2.4.1.227). Catalysed by UDP-N-acetylglucosamine--N-acetylmuramyl-(pentapeptide) pyrophosphoryl-undecaprenol N-acetylglucosamine transferase: murG (P423_00465).
* UDP-glucose <=> D-Glucose 1-phosphate. UDP-glucose + H2O <=> UMP + D-Glucose 1-phosphate (R00287, EC 3.6.1.9). Catalysed by nucleoside triphosphate diphosphatase: mazG.
* Sucrose <=> D-Glucose + D-Fructose. Sucrose + H2O <=> D-Fructose + D-Glucose (R00801, EC 3.2.1.20, 3.2.1.26). Catalysed by alpha-glucosidase: P423_02050; beta-fructofuranosidase: P423_15185.
* alpha,alpha-Trehalose <=> D-Glucose. alpha,alpha-Trehalose + H2O <=> 2 D-Glucose (R00010, EC 3.2.1.28). Catalysed by alpha,alpha-trehalase: treA (P423_06620), treF (P423_19585).
* UDP-glucose <=> alpha,alpha'-Trehalose 6-phosphate. UDP-glucose + alpha-D-Glucose 6-phosphate <=> UDP + alpha,alpha'-Trehalose 6-phosphate (R02737, EC 2.4.1.15). Catalysed by trehalose 6-phosphate synthase: P423_10045.
* alpha,alpha'-Trehalose 6-phosphate <=> D-Glucose. H2O + alpha,alpha'-Trehalose 6-phosphate <=> D-Glucose + D-Glucose 6-phosphate (R00837, EC 3.2.1.93). Catalysed by trehalose-6-phosphate hydrolase: P423_23605.
* alpha,alpha'-Trehalose 6-phosphate <=> alpha,alpha-Trehalose. alpha,alpha'-Trehalose 6-phosphate + H2O <=> alpha,alpha-Trehalose + Orthophosphate (R02778, EC 3.1.3.12). Catalysed by trehalose 6-phosphate phosphatase: P423_10050.
* UDP-glucose <=> Cellulose. UDP-glucose + Cellulose <=> UDP + Cellulose (R02889, EC 2.4.1.12). Catalysed by cellulose synthase (UDP-forming): bcsA (P423_19655).
* Cellobiose <=> D-Glucose. Cellobiose + H2O <=> 2 D-Glucose (R00306, EC 3.2.1.21). Catalysed by beta-glucosidase: P423_12010.
* Cellodextrin <=> Cellobiose. Cellodextrin + (n-2) H2O <=> (n-2) D-Glucose + Cellobiose (R02887, EC 3.2.1.21). Catalysed by beta-glucosidase: P423_12010.
* beta-D-Glucoside <=> D-Glucose. beta-D-Glucoside + H2O <=> D-Glucose + ROH (R03527, EC 3.2.1.21). Catalysed by beta-glucosidase: P423_12010.
* D-Glucarate <=> 5-Dehydro-4-deoxy-D-glucarate. D-Glucarate <=> 5-Dehydro-4-deoxy-D-glucarate + H2O (R02752, EC 4.2.1.40). Catalysed by glucarate dehydratase: gudD (P423_15240).
* 5-Dehydro-4-deoxy-D-glucarate <=> 2-Hydroxy-3-oxopropanoate. 5-Dehydro-4-deoxy-D-glucarate <=> Pyruvate + 2-Hydroxy-3-oxopropanoate (R02754, EC 4.1.2.20). Catalysed by 2-dehydro-3-deoxyglucarate aldolase: P423_17605.
* D-Glucarate <=> 2-Dehydro-3-deoxy-D-glucarate. D-Glucarate <=> 2-Dehydro-3-deoxy-D-glucarate + H2O (R08056, EC 4.2.1.40). Catalysed by glucarate dehydratase: gudD.
* L-Gulonate <=> D-Fructuronate. L-Gulonate + NAD+ <=> D-Fructuronate + NADH + H+ (R10848, EC 1.1.1.380). Catalysed by L-gulonate 5-dehydrogenase: P423_08465.
* 3-Dehydro-L-gulonate <=> (4R,5S)-4,5,6-Trihydroxy-2,3-dioxohexanoate. 3-Dehydro-L-gulonate + NAD+ <=> (4R,5S)-4,5,6-Trihydroxy-2,3-dioxohexanoate + NADH + H+ (R02637, EC 1.1.1.130). Catalysed by 3-dehydro-L-gulonate 2-dehydrogenase: P423_19890.
* 3-Dehydro-L-gulonate <=> (4R,5S)-4,5,6-Trihydroxy-2,3-dioxohexanoate. 3-Dehydro-L-gulonate + NADP+ <=> (4R,5S)-4,5,6-Trihydroxy-2,3-dioxohexanoate + NADPH + H+ (R02639, EC 1.1.1.130). Catalysed by 3-dehydro-L-gulonate 2-dehydrogenase: P423_19890.
* 3-Dehydro-L-gulonate <=> 3-Dehydro-L-gulonate 6-phosphate. 3-Dehydro-L-gulonate + ATP <=> 3-Dehydro-L-gulonate 6-phosphate + ADP (R07127, EC 2.7.1.53). Catalysed by L-xylulokinase: P423_19920.
* L-Xylulose <=> L-Xylulose 5-phosphate. ATP + L-Xylulose <=> ADP + L-Xylulose 5-phosphate (R01901, EC 2.7.1.53). Catalysed by L-xylulokinase: P423_19920.
* L-Xylulose <=> L-Xylulose 1-phosphate. ATP + L-Xylulose <=> ADP + L-Xylulose 1-phosphate (R01902, EC 2.7.1.5). Catalysed by rhamnulokinase: rhaB (P423_21655).
* L-Xylulose 1-phosphate <=> Glycolaldehyde. L-Xylulose 1-phosphate <=> Glycerone phosphate + Glycolaldehyde (R01785, EC 4.1.2.19). Catalysed by rhamnulose-1-phosphate aldolase: P423_21645.
* L-Arabinose <=> L-Ribulose (R01761, EC 5.3.1.4). Catalysed by L-arabinose isomerase: P423_00310.
* O-Succinyl-L-homoserine <=> 2-Oxobutanoate. O-Succinyl-L-homoserine + H2O <=> 2-Oxobutanoate + Succinate + Ammonia (R00999, EC 2.5.1.48). Catalysed by cystathionine gamma-synthase: P423_21840.
* O-Succinyl-L-homoserine <=> L-Homocysteine. O-Succinyl-L-homoserine + Hydrogen sulfide <=> L-Homocysteine + Succinate (R01288, EC 2.5.1.48). Catalysed by cystathionine gamma-synthase: P423_21840.
* 3-Hydroxyanthranilate <=> Cinnavalininate. 2 3-Hydroxyanthranilate + 4 Oxygen <=> Cinnavalininate + 2 Superoxide + 2 Hydrogen peroxide + 2 H+ (R02670, EC 1.11.1.21, 1.11.1.6). Catalysed by catalase: katE (P423_09220); catalase-peroxidase: P423_21870.
* Nicotinate D-ribonucleotide <=> Nicotinate. Nicotinate D-ribonucleotide + Diphosphate + ADP + Orthophosphate <=> Nicotinate + 5-Phospho-alpha-D-ribose 1-diphosphate + ATP + H2O + H+ (R01724, EC 6.3.4.21). Catalysed by nicotinate phosphoribosyltransferase: P423_05170.
* Nicotinate <=> Nicotinamide. Nicotinamide + H2O <=> Nicotinate + Ammonia (R01268, EC 3.5.1.19). Catalysed by nicotinamidase/pyrazinamidase: P423_09410.
* Nicotinate D-ribonucleotide <=> Deamino-NAD+. Deamino-NAD+ + H2O <=> AMP + Nicotinate D-ribonucleotide (R03004, EC 3.6.1.22, 3.6.1.9). Catalysed by NAD+ diphosphatase: nudC (P423_22150); nucleoside triphosphate diphosphatase: mazG.
* Nicotinate D-ribonucleotide <=> Nicotinate D-ribonucleoside. Nicotinate D-ribonucleotide + H2O <=> Nicotinate D-ribonucleoside + Orthophosphate (R03346, EC 3.1.3.5). Catalysed by 5'-nucleotidase: P423_03290; 5'/3'-nucleotidase: surE; 5'-nucleotidase / UDP-sugar diphosphatase: ushA.
* Nicotinate D-ribonucleoside <=> Nicotinate. Nicotinate D-ribonucleoside + Orthophosphate <=> Nicotinate + alpha-D-Ribose 1-phosphate + H+ (R02295, EC 2.4.2.1). Catalysed by purine-nucleoside phosphorylase: P423_13355; purine-nucleoside phosphorylase: deoD.
* NAD+ <=> NADP+. ATP + NAD+ <=> ADP + NADP+ (R00104, EC 2.7.1.23). Catalysed by NAD+ kinase: ppnK (P423_14275).
* NAD+ <=> NADP+. NADPH + NAD+ <=> NADP+ + NADH (R00112, EC 1.6.1.1). Catalysed by NAD(P) transhydrogenase: P423_21970.
* NAD+ <=> Nicotinamide. NAD+ + Histone N6-acetyl-L-lysine + H2O <=> Nicotinamide + Histone-L-lysine + O-Acetyl-ADP-ribose + H+ (R10633, EC 2.3.1.286). Catalysed by NAD-dependent protein deacetylase/lipoamidase: P423_06015.
* NAD+ <=> Nicotinamide. NAD+ + Protein N6-acetyl-L-lysine + H2O <=> Nicotinamide + Protein lysine + O-Acetyl-ADP-ribose + H+ (R10634, EC 2.3.1.286). Catalysed by NAD-dependent protein deacetylase/lipoamidase: P423_06015.
* NAD+ <=> NADP+. NADPH + NAD+ + H+ <=> NADP+ + NADH + H+ (R13176, EC 7.1.1.1). Catalysed by proton-translocating NAD(P)+ transhydrogenase subunit alpha: pntA (P423_08585); proton-translocating NAD(P)+ transhydrogenase subunit beta: pntB (P423_08580).
* dGDP <=> dGTP. dGTP + Pyruvate <=> dGDP + Phosphoenolpyruvate (R01858, EC 2.7.1.40). Catalysed by pyruvate kinase: P423_08955, P423_09840.
* dGDP <=> dGMP. ATP + dGMP <=> ADP + dGDP (R02090, EC 2.7.4.8). Catalysed by guanylate kinase: gmk.
* dCDP <=> dCMP. ATP + dCMP <=> ADP + dCDP (R01665, EC 2.7.4.25). Catalysed by CMP/dCMP kinase: cmk.
* 2-(alpha-D-Mannosyl)-3-phosphoglycerate <=> 2-O-(alpha-D-Mannosyl)-D-glycerate. 2-(alpha-D-Mannosyl)-3-phosphoglycerate + H2O <=> 2-O-(alpha-D-Mannosyl)-D-glycerate + Orthophosphate (R05790, EC 3.1.3.70). Catalysed by mannosyl-3-phosphoglycerate phosphatase: P423_10625.
* L-Galactonate <=> D-Tagaturonate. L-Galactonate + NAD+ <=> D-Tagaturonate + NADH + H+ (R12146, EC 1.1.1.414). Catalysed by L-galactonate 5-dehydrogenase: P423_24755.
* L-Alanine <=> D-Alanine (R00401, EC 5.1.1.1). Catalysed by alanine racemase: P423_06560, alr (P423_22495).
* Formate <=> CO2. Formate + NAD+ <=> H+ + CO2 + NADH (R00519, EC 1.17.1.9). Catalysed by formate dehydrogenase major subunit: P423_21615, P423_21620; formate dehydrogenase iron-sulfur subunit: P423_21610; formate dehydrogenase subunit gamma: P423_21605.
* Formyl-CoA <=> Oxalyl-CoA. Oxalyl-CoA <=> Formyl-CoA + CO2 (R01908, EC 4.1.1.8). Catalysed by oxalyl-CoA decarboxylase: P423_13195.
* Formyl-CoA + Oxalate <=> Oxalyl-CoA + Formate. Formyl-CoA + Oxalate <=> Formate + Oxalyl-CoA (R07290, EC 2.8.3.16). Catalysed by formyl-CoA transferase: P423_13200.
* L-Arginine <=> D-Arginine (R00567, EC 5.1.1.10). Catalysed by amino-acid racemase: P423_15700.
* Indole <=> L-Tryptophan. L-Tryptophan + H2O <=> Indole + Pyruvate + Ammonia (R00673, EC 4.1.99.1). Catalysed by tryptophanase: tnaA (P423_20580).
* Indole <=> L-Tryptophan. L-Serine + Indole <=> L-Tryptophan + H2O (R00674, EC 4.2.1.20). Catalysed by tryptophan synthase alpha chain: P423_07445; tryptophan synthase beta chain: P423_07450.
* 3-Dehydroshikimate <=> Shikimate. Shikimate + NAD+ <=> 3-Dehydroshikimate + NADH + H+ (R06847, EC 1.1.1.282). Catalysed by quinate/shikimate dehydrogenase: P423_09035.
* Pyridoxal phosphate <=> Pyridoxamine phosphate. Pyridoxamine phosphate + H2O + Oxygen <=> Pyridoxal phosphate + Ammonia + Hydrogen peroxide (R00277, EC 1.4.3.5). Catalysed by pyridoxamine 5'-phosphate oxidase: P423_08765.
* Pyridoxamine phosphate <=> Pyridoxamine. ATP + Pyridoxamine <=> ADP + Pyridoxamine phosphate (R02493, EC 2.7.1.35). Catalysed by pyridoxine kinase: P423_08755, pdxK.
* D-Glucono-1,5-lactone <=> D-Glucose. D-Glucose + Ubiquinone <=> D-Glucono-1,5-lactone + Ubiquinol (R06620, EC 1.1.5.2). Catalysed by quinoprotein glucose dehydrogenase: P423_00665.
* D-Gluconic acid <=> 6-Phospho-D-gluconate. ATP + D-Gluconic acid <=> ADP + 6-Phospho-D-gluconate (R01737, EC 2.7.1.12). Catalysed by gluconokinase: gntK (P423_19150).
* 2-Dehydro-3-deoxy-D-gluconate <=> (4S)-4,6-Dihydroxy-2,5-dioxohexanoate. 2-Dehydro-3-deoxy-D-gluconate + NAD+ <=> (4S)-4,6-Dihydroxy-2,5-dioxohexanoate + NADH + H+ (R01542, EC 1.1.1.127). Catalysed by 2-dehydro-3-deoxy-D-gluconate 5-dehydrogenase: P423_15710.
* O-Phospho-L-serine <=> L-Cysteine. O-Phospho-L-serine + Hydrogen sulfide <=> L-Cysteine + Orthophosphate (R07274, EC 2.5.1.47). Catalysed by cysteine synthase: P423_13395.
* Thiamine <=> Thiamin monophosphate. ATP + Thiamine <=> ADP + Thiamin monophosphate (R02134, EC 2.7.1.89). Catalysed by thiamine kinase: thiK (P423_05945).
* Thymine <=> Thymidine. Thymidine + Orthophosphate <=> Thymine + 2-Deoxy-D-ribose 1-phosphate (R01570, EC 2.4.2.2, 2.4.2.4). Catalysed by thymidine phosphorylase: P423_24890; purine/pyrimidine-nucleoside phosphorylase: P423_01990.
* Thymidine <=> dTMP. ATP + Thymidine <=> ADP + dTMP (R01567, EC 2.7.1.21). Catalysed by thymidine kinase: P423_07000.
* dTTP <=> dTMP. dTTP + H2O <=> dTMP + Diphosphate (R11323, EC 3.6.1.9, 3.6.1.-). Catalysed by nucleoside triphosphate diphosphatase: mazG; nucleoside triphosphate pyrophosphatase: P423_18165.
* dTMP <=> Thymine. dTMP + H2O <=> Thymine + 2-Deoxy-D-ribose 1-phosphate (R12956, EC 3.2.2.10). Catalysed by pyrimidine/purine-5'-nucleotide nucleosidase: P423_15285.
* Thymidine <=> dTMP. dTMP + H2O <=> Thymidine + Orthophosphate (R01569, EC 3.1.3.5, 3.1.3.89, 3.1.3.-). Catalysed by 5'-nucleotidase: P423_03290; 5'/3'-nucleotidase: surE; 5'-nucleotidase: P423_14545; 5'-deoxynucleotidase: P423_12790; pyrimidine 5'-nucleotidase: P423_24840; 5'-nucleotidase / UDP-sugar diphosphatase: ushA.
* 7,8-Diaminononanoate <=> 8-Amino-7-(carboxyamino)nonanoate. 7,8-Diaminononanoate + CO2 <=> 8-Amino-7-(carboxyamino)nonanoate (R12933, EC 6.3.3.3). Catalysed by dethiobiotin synthetase: bioD.
* 3-Hydroxypimeloyl-CoA <=> 3-Oxopimeloyl-CoA. 3-Hydroxypimeloyl-CoA + NAD+ <=> 3-Oxopimeloyl-CoA + NADH + H+ (R05305, EC 1.1.1.35). Catalysed by 3-hydroxyacyl-CoA dehydrogenase / enoyl-CoA hydratase / 3-hydroxybutyryl-CoA epimerase: fadJ; 3-hydroxyacyl-CoA dehydrogenase / enoyl-CoA hydratase / 3-hydroxybutyryl-CoA epimerase / enoyl-CoA isomerase: fadB.
* 3-Oxopimeloyl-CoA <=> Glutaryl-CoA. 3-Oxopimeloyl-CoA + CoA <=> Glutaryl-CoA + Acetyl-CoA (R05586, EC 2.3.1.16). Catalysed by acetyl-CoA acyltransferase: fadI, fadA.
* Biotin <=> Biotinyl-5'-AMP. ATP + Biotin <=> Diphosphate + Biotinyl-5'-AMP (R01074, EC 6.3.4.15). Catalysed by BirA family transcriptional regulator, biotin operon repressor / biotin---[acetyl-CoA-carboxylase] ligase: P423_22040.
* Biotinyl-5'-AMP <=> Holo-[carboxylase]. Biotinyl-5'-AMP + Apo-[carboxylase] <=> AMP + Holo-[carboxylase] (R05145, EC 6.3.4.15). Catalysed by BirA family transcriptional regulator, biotin operon repressor / biotin---[acetyl-CoA-carboxylase] ligase: P423_22040.
* Allantoate <=> (S)-Ureidoglycine. Allantoate + H2O <=> (S)-Ureidoglycine + Ammonia + CO2 (R02423, EC 3.5.3.9). Catalysed by allantoate deiminase: P423_02625.
* (S)-Ureidoglycine <=> (S)-Ureidoglycolate. (S)-Ureidoglycine + H2O <=> (S)-Ureidoglycolate + Ammonia (R05554, EC 3.5.3.26). Catalysed by (S)-ureidoglycine aminohydrolase: P423_02620.
* (S)-Ureidoglycolate <=> Urea. (S)-Ureidoglycolate <=> Glyoxylate + Urea (R00776, EC 4.3.2.3). Catalysed by ureidoglycolate lyase: P423_02575.
* HCO3- <=> CO2. HCO3- + H+ <=> CO2 + H2O (R10092, EC 4.2.1.1). Catalysed by carbonic anhydrase: P423_00675.
* (S)-Ureidoglycolate <=> Oxalureate. (S)-Ureidoglycolate + NAD+ <=> Oxalureate + NADH + H+ (R02935, EC 1.1.1.350). Catalysed by ureidoglycolate dehydrogenase (NAD+): P423_02630.
* (S)-Ureidoglycolate <=> Oxalureate. (S)-Ureidoglycolate + NADP+ <=> Oxalureate + NADPH + H+ (R02936, EC 1.1.1.154). Catalysed by ureidoglycolate dehydrogenase (NAD+): P423_02630.
* ADP-glucose <=> alpha-Maltose 1-phosphate. ADP-glucose + D-Glucose 1-phosphate <=> ADP + alpha-Maltose 1-phosphate (R11530, EC 2.4.1.342). Catalysed by alpha-maltose-1-phosphate synthase: P423_11550.
* Starch <=> Dextrin. Starch <=> Dextrin + Maltose (R02112, EC 3.2.1.1). Catalysed by alpha-amylase: P423_10490, malS (P423_19870).
* Maltodextrin <=> Maltose. Maltodextrin + H2O <=> Maltose (R11262, EC 3.2.1.1). Catalysed by alpha-amylase: P423_10490, malS.
* Maltose <=> D-Glucose. Maltose + H2O <=> 2 D-Glucose (R00028, EC 3.2.1.20). Catalysed by alpha-glucosidase: P423_02050.
* Maltose <=> D-Glucose. Amylose + n D-Glucose <=> n Maltose (R05196, EC 2.4.1.25). Catalysed by 4-alpha-glucanotransferase: malQ.
* Tetrahydrobiopterin <=> 7,8-Dihydrobiopterin. Tetrahydrobiopterin + NADP+ <=> 7,8-Dihydrobiopterin + NADPH + H+ (R11765, EC 1.5.1.3). Catalysed by dihydrofolate reductase: folA.
* O-Acetyl-L-serine <=> S-Sulfo-L-cysteine. O-Acetyl-L-serine + Thiosulfate <=> S-Sulfo-L-cysteine + Acetate (R03132, EC 2.5.1.144). Catalysed by S-sulfo-L-cysteine synthase (O-acetyl-L-serine-dependent): cysM (P423_13425).
* Naringenin <=> Naringenin 7-O-beta-D-glucoside. Naringenin 7-O-beta-D-glucoside + H2O <=> Naringenin + beta-D-Glucose (R13081, EC 3.2.1.21). Catalysed by beta-glucosidase: P423_12010.
* N-Acetylneuraminate <=> N-Acetyl-D-mannosamine. N-Acetylneuraminate <=> N-Acetyl-D-mannosamine + Pyruvate (R01811, EC 4.1.3.3). Catalysed by N-acetylneuraminate lyase: P423_16505, P423_18060.
* (S)-4-Hydroxymandelonitrile <=> Dhurrin. Dhurrin + H2O <=> (S)-4-Hydroxymandelonitrile + beta-D-Glucose (R10035, EC 3.2.1.21). Catalysed by beta-glucosidase: P423_12010.
* 3-Dehydrosphinganine <=> Oxidized ceramide. 3-Dehydrosphinganine + Acyl-CoA <=> Oxidized ceramide + CoA (R13552, EC 2.3.1.-). Catalysed by bacterial ceramide synthase: P423_16810.
* Reduced FMN <=> FMN. Reduced FMN + NADP+ <=> FMN + NADPH + H+ (R05706, EC 1.5.1.38). Catalysed by FMN reductase: P423_05200.
* Reduced FMN <=> Prenylated FMNH2. Dimethylallyl phosphate + Reduced FMN <=> Prenylated FMNH2 + Orthophosphate (R11225, EC 2.5.1.129). Catalysed by flavin prenyltransferase: P423_12890.
* L-Ribulose 5-phosphate <=> L-Ribulose. ATP + L-Ribulose <=> ADP + L-Ribulose 5-phosphate (R02439, EC 2.7.1.16). Catalysed by L-ribulokinase: P423_00315.
* S-(Hydroxymethyl)glutathione <=> S-Formylglutathione. S-(Hydroxymethyl)glutathione + NAD+ <=> S-Formylglutathione + NADH + H+ (R06983, EC 1.1.1.284). Catalysed by S-(hydroxymethyl)glutathione dehydrogenase / alcohol dehydrogenase: P423_01870.
* S-Formylglutathione <=> Formate. S-Formylglutathione + H2O <=> Formate + Glutathione (R00527, EC 3.1.2.12). Catalysed by S-formylglutathione hydrolase: P423_01865, P423_12120.
